Nitrogen cycle - Halomonas sp. TD01
KEGG pathway hbp01310
Organism: Halomonas sp. TD01 (Prokaryotes > Bacteria > other Gammaproteobacteria > Halomonas)
Projected from a reference pathway through KEGG orthologs, so not all of it need apply to this organism.
Class: Pathway map

This map is essentially the same as map00910 Nitrogen metabolism, but an emphasis here is how chemical compounds are transformed as a biogeochemical cycle and how different microorganisms are involved in specific transformation processes represented by KEGG module M numbers. They include: nitrogen fixation of converting atmospheric nitrogen to ammonia by diazotrophs, such as Rhizobium and Klebsiella, nitrification or oxidation of ammonia to nitrite and nitrate by denitrifying bacteria, such as Nitrosospira, denitrification or reduction of nitrate ultimately to molecular nitrogen by denitrifying bacteria, such as Pseudomonas, dissimilatory nitrate reduction from nitrate to ammonia by many bacteria including Enterobacteria, and annamox or anaerobic ammonium oxidation for conversion of nitrite and ammonium ion directly to molecular nitrogen by certain Planctomycetota. In the nitrogen cycle, eukaryotes are involved only in the energy-consuming assimilatory nitrate reduction. More details of organism groups responsible for each transformation step can be viewed from Taxonomy mapping.

## Dissimilatory nitrate reduction, nitrate => ammonia (module M00530, complete in this genome)
Step 1: Nitrate => Nitrite. Nitrite + Acceptor + H2O <=> Nitrate + Reduced acceptor (R00798, EC 1.7.99.-). Catalysed by nitrate reductase / nitrite oxidoreductase, alpha subunit: HPTD01_2867; nitrate reductase / nitrite oxidoreductase, beta subunit: HPTD01_2868; assimilatory nitrate reductase catalytic subunit: HPTD01_271; nitrate reductase gamma subunit: HPTD01_2870. Alternatively: Nitrate + Hydroquinone <=> Nitrite + Quinone + H2O (R09497, EC 1.7.5.1). Catalysed by nitrate reductase / nitrite oxidoreductase, alpha subunit: HPTD01_2867; nitrate reductase / nitrite oxidoreductase, beta subunit: HPTD01_2868; nitrate reductase gamma subunit: HPTD01_2870.
Step 2: Nitrite => Ammonia. Ammonia + 3 NAD+ + 2 H2O <=> Nitrite + 3 NADH + 3 H+ (R00787, EC 1.7.1.15, 1.7.1.4). Catalysed by nitrite reductase (NADH) large subunit: HPTD01_274; nitrite reductase (NADH) small subunit: HPTD01_275; nitrite reductase [NAD(P)H] large subunit: HPTD01_273.

## Modules complete in this genome
* Dissimilatory nitrate reduction, nitrate => ammonia (M00530)
